Alanine and Aspartate Metabolism in Bacillus subtilis subsp. subtilis str. 168
Subsystem of uh2_transposed_filled_constrained (YahyaFarooqi/AntiGEM), a genome-scale metabolic model of Bacillus subtilis subsp. subtilis str. 168. It holds 4 reactions and 6 genes.
The model file names no subsystems; reactions are grouped by the subsystem or pathway that their identifiers have in BiGG, VMH, KEGG or MetaCyc, so a group may be only a fragment of its pathway.

1. Alanine racemase, EC 5.1.1.1
   L-Alanine <-> D-Alanine  (cytosol)
   Genes: alrA
   Rhea 20252, 20251; KEGG R00401; MetaNetX MNXR95693

2. L-alanine transaminase, EC 2.6.1.2
   2-Oxoglutarate + L-Alanine <-> L-Glutamate + Pyruvate  (cytosol)
   Genes: yugH
   Rhea 19453, 19455; KEGG R00258; MetaNetX MNXR95698

3. Aspartate transaminase, EC 2.6.1.1
   2-Oxoglutarate + L-Aspartate <-> L-Glutamate + Oxaloacetate  (cytosol)
   Genes: aspB
   Rhea 21824, 21827; KEGG R00355; MetaNetX MNXR96079

4. Asparagine synthase (glutamine-hydrolysing), EC 6.3.5.4
   L-Aspartate + ATP + L-Glutamine + H2O -> AMP + L-Asparagine + L-Glutamate + H+ + Diphosphate  (cytosol)
   Genes: asnB or asnO or asnH
   Rhea 12231, 12229; KEGG R00578; MetaNetX MNXR96059